A KEGG organism pathway
Organism: Sulfurihydrogenibium azorense (Prokaryotes > Bacteria > Aquificota > Sulfurihydrogenibium)
Derived from the reference map by orthology, which does not show that the pathway is active here.

[Reactions]
- 2-Hydroxymuconate <=> gamma-Oxalocrotonate (R03966, EC 5.3.2.6). Catalysed by 4-oxalocrotonate tautomerase: SULAZ_0206.
- 2-Hydroxy-5-methyl-cis,cis-muconate <=> 2-Oxo-5-methyl-cis-muconate (R05389, EC 5.3.2.6). Catalysed by 4-oxalocrotonate tautomerase: SULAZ_0206.
- Phenol => 4-Hydroxybenzoate. 4-Hydroxybenzoate <=> Phenol + CO2 (R01238, EC 4.1.1.61). Catalysed by flavin prenyltransferase: SULAZ_1429.

The pathway described above: Degradation of aromatic compounds - Sulfurihydrogenibium azorense
KEGG pathway saf01220
Class: Pathway map
